D-sorbitol degradation I in an organism or community that the file does not name
Subsystem of output (mishakula-group/BioEMMA_article), a genome-scale metabolic model of an organism or community that the file does not name. It holds 5 reactions and 2 genes.

1. D-Glucitol:NAD+ 2-oxidoreductase, EC 1.1.1.14
   NAD + Sorbitol <=> H+ + NADH + D-Fructose  (cytosol)
   Genes: BJKHBEAE_00214
   KEGG R00875; MetaNetX MNXR104283

2. ATP:D-fructose 6-phosphotransferase, EC 2.7.1.1, 2.7.1.2
   ATP + D-Fructose => H+ + ADP + D-fructose-6-phosphate  (cytosol)
   Genes: BJKHBEAE_00916
   KEGG R00760; MetaNetX MNXR106668

3. ATP:D-fructose 6-phosphotransferase, EC 2.7.1.1, 2.7.1.2
   ATP + D-Fructose => H+ + ADP + 6-O-phosphonato-beta-D-fructofuranose  (cytosol)
   Genes: BJKHBEAE_00916

4. L-iditol:NAD+ 2-oxidoreductase, EC 1.1.1.14
   NAD + L-Iditol <=> H+ + NADH + L-Sorbose  (cytosol)
   Genes: BJKHBEAE_00214
   KEGG R07145; MetaNetX MNXR110845

5. ATP:D-fructose 6-phosphotransferase, EC 2.7.1.1, 2.7.1.2
   ATP + FRUCTOSE => H+ + ADP + 6-O-phosphonato-beta-D-fructofuranose  (cytosol)
   Genes: BJKHBEAE_00916

Genes: BJKHBEAE_00916, BJKHBEAE_00214